SRR9274944.asm1 (Gibbons-Lab/2021_microbiome_course_data): Thiamine metabolism
Organism: an organism or community that the file does not name
4 reactions and 2 genes.
The model file names no subsystems; reactions are grouped by the subsystem or pathway that their identifiers have in BiGG, VMH, KEGG or MetaCyc, so a group may be only a fragment of its pathway.

1. Thiamin phosphatase, EC 3.1.3.2
   H2O + Thiamin monophosphate => Phosphate + Thiamin  (cytosol)

2. Thiamine diphosphokinase, EC 2.7.6.2
   ATP + Thiamin => AMP + H+ + Thiamine diphosphate  (cytosol)
   Genes: k141_28_242

3. Thiaminase, EC 3.5.99.2
   H2O + Thiamin => 4-Amino-5-hydroxymethyl-2-methylpyrimidine + 4-Methyl-5-(2-hydroxyethyl)-thiazole + H+  (cytosol)
   Genes: k141_28_56

4. 4 amino 5 hydroxymethyl 2 methylpyrimidine synthetase
   5-amino-1-(5-phospho-D-ribosyl)imidazole + 2 H+ => 4-Amino-5-hydroxymethyl-2-methylpyrimidine + Glycolaldehyde + Phosphate  (cytosol)

Genes: k141_28_242, k141_28_56